Plant polysaccharide degradation in Bacteroides caccae ATCC 43185
Subsystem of AGORA2 Bacteroides caccae ATCC 43185, a genome-scale metabolic model of Bacteroides caccae ATCC 43185, version 2.01. It holds 14 reactions and 3 genes.

reaction | equation | compartment | EC | gene rule | PMID
arabinotriose arabinosidase, periplasmatic | Arabinotriose + 2 H2O => 3 L-arabinose | periplasm | - | - | -
Arabinogalactan degradation by beta-galactosidase, endo-arabinofuranosidase and beta-glucuronidase, extracellular/periplasmatic,... <Preview truncated at 128 characters> | Larch arabinogalactan + 659 H2O => 92 L-arabinose + 552 D-Galactose + 15 D-glucuronate + 15 H+ | periplasm | - | - | -
Homogalacturonan degradation (citrus HG, 100 residues), periplasmatic | 100 H2O + Homogalacturonan, 100 galacturonate residues. Assumed to be methylated/ acetylated in every 5th residue. Citrus HG consists of 7... <Preview truncated at 128 characters> => 20 Acetate + 100 D-Galacturonate + 20 methanol | periplasm | - | - | -
Inulin degradation by beta-2->1-fructanase | 29 H2O + Chicory inulin => 29 D-Fructose + D-glucose | cytosol | - | - | -
Inulin degradation, extracellular, periplasmatic | 25 H2O + Chicory inulin => 25 D-Fructose + Kestopentaose (4 fru, 1 glc inulin-type fructo-oligosaccharide) | periplasm | - | - | -
Pectic galactan (potato) diffusion periplasmatic | Pectic galactan (potato), gal: arab-L: rmn: galur = 78: 9: 4: 9 (www.megazyme.com). Assumed to consist of 100 sugars per macromo... <Preview truncated at 128 characters> [extracellular space] <=> Pectic galactan (potato), gal: arab-L: rmn: galur = 78: 9: 4: 9 (www.megazyme.com). Assumed to consist of 100 sugars per macromo... <Preview truncated at 128 characters> [periplasm] | several | - | - | -
Pectic galactan (potato) degradation, extracellular, periplasmatic | 99 H2O + Pectic galactan (potato), gal: arab-L: rmn: galur = 78: 9: 4: 9 (www.megazyme.com). Assumed to consist of 100 sugars per macromo... <Preview truncated at 128 characters> => 2 Acetate + 9 L-arabinose + 78 D-Galactose + 9 D-Galacturonate + 2 methanol + 4 L-Rhamnose | periplasm | - | - | -
Pectin degradation, periplasmatic | 390 H2O + H+ + pectins => 390 D-Galacturonate + 195 methanol | periplasm | - | - | -
Rhamnogalacturonan I degradation, extracellular, periplasmatic | 979 H2O + Potato rhamnogalacturonan I, MW assumed ~200000, 62 galur, 20 rmn, 12 gal, 3 arab-L, 1 xyl-D (www.megazyme.com, PMID: 16661590) => 30 L-arabinose + 120 D-Galactose + 620 D-Galacturonate + 200 L-Rhamnose + 10 aldehydo-D-xylose | periplasm | - | - | -
a-galactosidase (stachyose) | H2O + Stachyose <=> D-Galactose + Raffinose | cytosol | 3.2.1.22 | 411901.7.peg.1271 or 411901.7.peg.3244 | -
Raffinose galactohydrolase | H2O + Raffinose => D-Galactose + Sucrose | cytosol | 3.2.1.22 | 411901.7.peg.1271 or 411901.7.peg.3244 | -
sucrose hydrolyzing enzyme | H2O + Sucrose => D-Fructose + D-glucose | cytosol | 3.2.1.26 | - | -
raffinose hydrolyzing enzyme | H2O + Raffinose => D-Fructose + Melibiose | cytosol | 3.2.1.26 | 411901.7.peg.2552 | -
a-galactosidase (melibiose) | H2O + Melibiose => D-Galactose + D-glucose | cytosol | 3.2.1.22 | 411901.7.peg.1271 or 411901.7.peg.3244 | -